One subsystem of Path2Models BMID000000142681, a genome-scale metabolic model of Escherichia coli (strain ATCC 33849 / DSM 4235 / NCIB 12045 / K12 / DH1): 4 reactions and 4 genes.
The model assigns no subsystems; reactions are grouped by the KEGG pathway of their KEGG reaction, so a group may be only a fragment of its pathway. Arrows are two-way because the pipeline did not curate directions.

- 15(S)-HPETE(1-) + 2 glutathione ⇌ glutathione disulfide(2-) + H2O + 15(S)-HETE(1-) in the intracellular. Glutathione: 15-HPETE oxidoreductase (EC 1.11.1.9), encoded by ECDH1ME8569_1654.
- 2 glutathione + 5(S)-HPTE ⇌ glutathione disulfide(2-) + H2O + 5-hydroxy-6E,8Z,11Z,14Z-icosatetraenoate in the intracellular. Glutathione: 5-HPETE oxidoreductase (EC 1.11.1.9), encoded by ECDH1ME8569_1654.
- arachidonate + 1-acylglycerophosphocholine ⇌ a 1,2-diacyl-sn-glycero-3-phosphocholine + H2O in the intracellular. Phosphatidylcholine 2-acylhydrolase (EC 3.1.1.4), encoded by ECDH1ME8569_3700.
- H(+) + an L-amino acid + leukotriene C4 ⇌ 5-L-glutamyl amino acid + leukotriene D4 in the intracellular. (5-Glutamyl)-peptide:amino-acid 5-glutamyltransferase (EC 2.3.2.2), encoded by ECDH1ME8569_3324 or MetaCyc_GJMW_270_MONOMER.

Subsystem: Arachidonic acid metabolism